One subsystem of AGORA2 Escherichia coli KTE195, a genome-scale metabolic model of Escherichia coli KTE195, version 2.01: 9 reactions and 26 genes.

1. 3, 4-Dihydroxyphenylethyleneglycol:NAD+ Oxidoreductase, EC 1.1.1.1
   3,4-Dihydroxymandelaldehyde + H+ + NADH <=> 3,4-Dihydroxyphenylethyleneglycol + NAD+  (cytosol)
   Genes: WP_000234743.1 or WP_001058802.1 or WP_000645188.1 or A151_RS18405 or WP_001467879.1 or A151_RS20995 or A151_RS12485 or WP_001288714.1 or A151_RS16680 or A151_RS13330 or A151_RS00620 or WP_001519241.1 or A151_RS23260 or WP_000737365.1

2. Arogenate dehydrogenase (NAD+), EC 1.3.1.43
   L-Arogenate + NAD+ <=> CO2 + NADH + L-tyrosine  (cytosol)
   Genes: 1181741.3.2940_10_23.peg

3. 2-iminoacetate synthase
   S-Adenosyl-L-methionine + NADPH + L-tyrosine <=> 5-Deoxyadenosine + H+ + Iminoglycine + L-methionine + NADP+ + p-Cresol  (cytosol)
   Genes: 1181741.3.4824.peg

4. Tyrosine Transaminase, EC 2.6.1.1, 2.6.1.5, 2.6.1.57, 2.6.1.9
   2-Oxoglutarate + L-tyrosine <=> 3-(4-hydroxyphenyl)pyruvate + L-glutamate  (cytosol)
   Genes: 1181741.3.1085_21.peg or 1181741.3.1183_21.peg or 1181741.3.2381_20.peg or 1181741.3.3550_21.peg or 1181741.3.4900_16.peg or 1181741.3.80_21.peg

5. 4-Hydroxyphenylpyruvate:Oxygen Oxidoreductase, EC 1.13.11.27
   3-(4-hydroxyphenyl)pyruvate + O2 => CO2 + homogentisate  (cytosol)
   Genes: A151_RS21290 or A151_RS21290

6. 4-Hydroxyphenylpyruvate:oxygen oxidoreductase (decarboxylating)
   2 3-(4-hydroxyphenyl)pyruvate + O2 => 2 4-hydroxyphenylacetate + 2 CO2  (cytosol)
   Genes: WP_000815365.1

7. 3-Maleylpyruvate cis-trans-isomerase
   Maleylpyruvate <=> 3-Fumarylpyruvate  (cytosol)
   Genes: WP_000861334.1

8. prephenate dehydrogenase, EC 1.3.1.12
   NAD+ + Prephenate => 3-(4-hydroxyphenyl)pyruvate + CO2 + NADH  (cytosol)
   Genes: 1181741.3.2940_10_23.peg

9. PrephenateNADP+ oxidoreductase(decarboxylating), EC 1.3.1.13
   NADP+ + Prephenate => 3-(4-hydroxyphenyl)pyruvate + CO2 + NADPH  (cytosol)
   Genes: A151_RS06920

Subsystem: Tyrosine metabolism